Citrate cycle (TCA cycle) in Myxococcus xanthus DK 1622
Subsystem of KBase model GCF_000012685.1, a genome-scale metabolic model of Myxococcus xanthus DK 1622. It holds 12 reactions and 11 genes.
The model file names no subsystems; reactions are grouped by the subsystem or pathway that their identifiers have in BiGG, VMH, KEGG or MetaCyc, so a group may be only a fragment of its pathway.

1. (S)-malate:NAD+ oxidoreductase (rxn00248_c0), EC 1.1.1.299, 1.1.1.37
   NAD + L-Malate <-> NADH + Oxaloacetate + H+  (cytosol)
   Genes: mdh [MXAN_RS17150]
   KEGG R00342

2. acetyl-CoA:oxaloacetate C-acetyltransferase (thioester-hydrolysing) (rxn00256_c0), EC 2.3.3.1, 2.3.3.16, 2.3.3.3
   H2O + Acetyl-CoA + Oxaloacetate -> CoA + H+ + Citrate  (cytosol)
   Genes: MXAN_RS17050
   KEGG R00351

3. citrate hydro-lyase (cis-aconitate-forming) (rxn00974_c0), EC 4.2.1.3, 4.2.1.4
   Citrate <-> H2O + cis-Aconitate  (cytosol)
   Genes: acnA [MXAN_RS06600]
   KEGG R01325

4. isocitrate hydro-lyase (cis-aconitate-forming) (rxn01388_c0), EC 4.2.1.3
   Isocitrate <-> H2O + cis-Aconitate  (cytosol)
   Genes: acnA [MXAN_RS06600]
   KEGG R01900

5. Succinate:CoA ligase (ADP-forming) (rxn00285_c0), EC 6.2.1.5
   ATP + CoA + Succinate <-> ADP + Phosphate + Succinyl-CoA  (cytosol)
   Genes: sucC [MXAN_RS17165] and sucD [MXAN_RS17170]
   KEGG R00405

6. succinyl-CoA:enzyme N6-(dihydrolipoyl)lysine S-succinyltransferase (rxn01872_c0), EC 2.3.1.61
   Succinyl-CoA + Dihydrolipoamide <-> CoA + S-Succinyldihydrolipoamide  (cytosol)
   Genes: odhB [MXAN_RS29285]
   KEGG R02570

7. 3-Carboxy-1-hydroxypropyl-ThPP:lipoamde (rxn02376_c0), EC 1.2.4.2
   Lipoamide + 3-Carboxy-1-hydroxypropyl-ThPP <-> TPP + S-Succinyldihydrolipoamide  (cytosol)
   Genes: MXAN_RS29280
   KEGG R03316

8. 2-Oxoglutarate:Thiamin diphosphate 2-oxidoreductase(decarboxylating (rxn00441_c0), EC 1.2.4.2
   2-Oxoglutarate + TPP + H+ -> CO2 + 3-Carboxy-1-hydroxypropyl-ThPP  (cytosol)
   Genes: MXAN_RS29280
   KEGG R00621

9. Isocitrate:NAD+ oxidoreductase (decarboxylating) (rxn00505_c0), EC 1.1.1.286, 1.1.1.41
   NAD + Isocitrate -> NADH + CO2 + 2-Oxoglutarate  (cytosol)
   Genes: MXAN_RS30700
   KEGG R00709

10. (S)-malate hydro-lyase (fumarate-forming) (rxn00799_c0), EC 4.2.1.2
   L-Malate <-> H2O + Fumarate  (cytosol)
   Genes: MXAN_RS15325 or fumC [MXAN_RS31185]
   KEGG R01082

11. Isocitrate:NADP+ oxidoreductase (decarboxylating) (rxn01387_c0), EC 1.1.1.42
   NADP + Isocitrate <-> NADPH + H+ + Oxalosuccinate  (cytosol)
   Genes: icd [MXAN_RS17145]
   KEGG R01899

12. oxalosuccinate carboxy-lyase (2-oxoglutarate-forming) (rxn00199_c0), EC 1.1.1.42, 4.1.1.-
   H+ + Oxalosuccinate -> CO2 + 2-Oxoglutarate  (cytosol)
   Genes: icd [MXAN_RS17145]
   KEGG R00268

Genes: icd, MXAN_RS29280, odhB, mdh, sucC, sucD, MXAN_RS30700, MXAN_RS15325, fumC, acnA, MXAN_RS17050